A KEGG organism pathway
Organism: Brachyspira intermedia (Prokaryotes > Bacteria > Spirochaetota > Brachyspira) (part 1 of 5)
Projected from a reference pathway through KEGG orthologs, so not all of it need apply to this organism.

## Reaction sequence 1
(1) Acetyl-[acyl-carrier protein] + Malonyl-[acyl-carrier protein] <=> Acetoacetyl-[acp]. Acetyl-[acyl-carrier protein] + Malonyl-[acyl-carrier protein] <=> Acetoacetyl-[acp] + CO2 + Acyl-carrier protein (R04355, EC 2.3.1.179, 2.3.1.41). Catalysed by 3-oxoacyl-[acyl-carrier-protein] synthase I: fabB (Bint_1288); 3-oxoacyl-[acyl-carrier-protein] synthase II: fabF (Bint_0867).
(2) Acetoacetyl-[acp] <=> (3R)-3-Hydroxybutanoyl-[acyl-carrier protein]. (3R)-3-Hydroxybutanoyl-[acyl-carrier protein] + NADP+ <=> Acetoacetyl-[acp] + NADPH + H+ (R04533, EC 1.1.1.100). Catalysed by 3-oxoacyl-[acyl-carrier protein] reductase: Bint_0869, Bint_0950, fabG (Bint_1290).
(3) (3R)-3-Hydroxybutanoyl-[acyl-carrier protein] <=> But-2-enoyl-[acyl-carrier protein]. (3R)-3-Hydroxybutanoyl-[acyl-carrier protein] <=> But-2-enoyl-[acyl-carrier protein] + H2O (R04428, EC 4.2.1.59). Catalysed by 3-hydroxyacyl-[acyl-carrier-protein] dehydratase: fabZ (Bint_2515).
(4) But-2-enoyl-[acyl-carrier protein] <=> Butyryl-[acp]. Butyryl-[acp] + NAD+ <=> But-2-enoyl-[acyl-carrier protein] + NADH + H+ (R04429, EC 1.3.1.9). Catalysed by enoyl-[acyl-carrier protein] reductase / trans-2-enoyl-CoA reductase (NAD+): Bint_2694.
(5) Butyryl-[acp] + Malonyl-[acyl-carrier protein] <=> 3-Oxohexanoyl-[acp]. Butyryl-[acp] + Malonyl-[acyl-carrier protein] <=> 3-Oxohexanoyl-[acp] + CO2 + Acyl-carrier protein (R04952, EC 2.3.1.179, 2.3.1.41). Catalysed by 3-oxoacyl-[acyl-carrier-protein] synthase I: fabB; 3-oxoacyl-[acyl-carrier-protein] synthase II: fabF.
(6) 3-Oxohexanoyl-[acp] <=> (3R)-3-Hydroxyhexanoyl-[acyl-carrier protein]. (3R)-3-Hydroxyhexanoyl-[acyl-carrier protein] + NADP+ <=> 3-Oxohexanoyl-[acp] + NADPH + H+ (R04953, EC 1.1.1.100). Catalysed by 3-oxoacyl-[acyl-carrier protein] reductase: Bint_0869, Bint_0950, fabG.
(7) (3R)-3-Hydroxyhexanoyl-[acyl-carrier protein] <=> trans-Hex-2-enoyl-[acp]. (3R)-3-Hydroxyhexanoyl-[acyl-carrier protein] <=> trans-Hex-2-enoyl-[acp] + H2O (R04954, EC 4.2.1.59). Catalysed by 3-hydroxyacyl-[acyl-carrier-protein] dehydratase: fabZ.
(8) trans-Hex-2-enoyl-[acp] <=> Hexanoyl-[acp]. Hexanoyl-[acp] + NAD+ <=> trans-Hex-2-enoyl-[acp] + NADH + H+ (R04955, EC 1.3.1.9). Catalysed by enoyl-[acyl-carrier protein] reductase / trans-2-enoyl-CoA reductase (NAD+): Bint_2694.
(9) Hexanoyl-[acp] + Malonyl-[acyl-carrier protein] <=> 3-Oxooctanoyl-[acp]. Hexanoyl-[acp] + Malonyl-[acyl-carrier protein] <=> 3-Oxooctanoyl-[acp] + CO2 + Acyl-carrier protein (R04957, EC 2.3.1.179, 2.3.1.41). Catalysed by 3-oxoacyl-[acyl-carrier-protein] synthase I: fabB; 3-oxoacyl-[acyl-carrier-protein] synthase II: fabF.
(10) 3-Oxooctanoyl-[acp] <=> (3R)-3-Hydroxyoctanoyl-[acyl-carrier protein]. (3R)-3-Hydroxyoctanoyl-[acyl-carrier protein] + NADP+ <=> 3-Oxooctanoyl-[acp] + NADPH + H+ (R04536, EC 1.1.1.100). Catalysed by 3-oxoacyl-[acyl-carrier protein] reductase: Bint_0869, Bint_0950, fabG.
(11) (3R)-3-Hydroxyoctanoyl-[acyl-carrier protein] <=> trans-Oct-2-enoyl-[acp]. (3R)-3-Hydroxyoctanoyl-[acyl-carrier protein] <=> trans-Oct-2-enoyl-[acp] + H2O (R04537, EC 4.2.1.59). Catalysed by 3-hydroxyacyl-[acyl-carrier-protein] dehydratase: fabZ.
(12) trans-Oct-2-enoyl-[acp] <=> Octanoyl-[acp]. Octanoyl-[acp] + NAD+ <=> trans-Oct-2-enoyl-[acp] + NADH + H+ (R04958, EC 1.3.1.9). Catalysed by enoyl-[acyl-carrier protein] reductase / trans-2-enoyl-CoA reductase (NAD+): Bint_2694.
(13) Octanoyl-[acp] + Malonyl-[acyl-carrier protein] <=> 3-Oxodecanoyl-[acp]. Octanoyl-[acp] + Malonyl-[acyl-carrier protein] <=> 3-Oxodecanoyl-[acp] + CO2 + Acyl-carrier protein (R04960, EC 2.3.1.179, 2.3.1.41). Catalysed by 3-oxoacyl-[acyl-carrier-protein] synthase I: fabB; 3-oxoacyl-[acyl-carrier-protein] synthase II: fabF.
(14) 3-Oxodecanoyl-[acp] <=> (3R)-3-Hydroxydecanoyl-[acyl-carrier protein]. (3R)-3-Hydroxydecanoyl-[acyl-carrier protein] + NADP+ <=> 3-Oxodecanoyl-[acp] + NADPH (R04534, EC 1.1.1.100). Catalysed by 3-oxoacyl-[acyl-carrier protein] reductase: Bint_0869, Bint_0950, fabG.
(15) (3R)-3-Hydroxydecanoyl-[acyl-carrier protein] <=> trans-Dec-2-enoyl-[acp]. (3R)-3-Hydroxydecanoyl-[acyl-carrier protein] <=> trans-Dec-2-enoyl-[acp] + H2O (R04535, EC 4.2.1.59). Catalysed by 3-hydroxyacyl-[acyl-carrier-protein] dehydratase: fabZ.
(16) trans-Dec-2-enoyl-[acp] <=> Decanoyl-[acp]. Decanoyl-[acp] + NAD+ <=> trans-Dec-2-enoyl-[acp] + NADH + H+ (R04961, EC 1.3.1.9). Catalysed by enoyl-[acyl-carrier protein] reductase / trans-2-enoyl-CoA reductase (NAD+): Bint_2694.
(17) Decanoyl-[acp] + Malonyl-[acyl-carrier protein] <=> 3-Oxododecanoyl-[acp]. Decanoyl-[acp] + Malonyl-[acyl-carrier protein] <=> 3-Oxododecanoyl-[acp] + CO2 + Acyl-carrier protein (R04963, EC 2.3.1.179, 2.3.1.41). Catalysed by 3-oxoacyl-[acyl-carrier-protein] synthase I: fabB; 3-oxoacyl-[acyl-carrier-protein] synthase II: fabF.
(18) 3-Oxododecanoyl-[acp] <=> (3R)-3-Hydroxydodecanoyl-[acyl-carrier protein]. (3R)-3-Hydroxydodecanoyl-[acyl-carrier protein] + NADP+ <=> 3-Oxododecanoyl-[acp] + NADPH + H+ (R04964, EC 1.1.1.100). Catalysed by 3-oxoacyl-[acyl-carrier protein] reductase: Bint_0869, Bint_0950, fabG.
(19) (3R)-3-Hydroxydodecanoyl-[acyl-carrier protein] <=> trans-Dodec-2-enoyl-[acp]. (3R)-3-Hydroxydodecanoyl-[acyl-carrier protein] <=> trans-Dodec-2-enoyl-[acp] + H2O (R04965, EC 4.2.1.59). Catalysed by 3-hydroxyacyl-[acyl-carrier-protein] dehydratase: fabZ.
(20) trans-Dodec-2-enoyl-[acp] <=> Dodecanoyl-[acyl-carrier protein]. Dodecanoyl-[acyl-carrier protein] + NAD+ <=> trans-Dodec-2-enoyl-[acp] + NADH + H+ (R04724, EC 1.3.1.9). Catalysed by enoyl-[acyl-carrier protein] reductase / trans-2-enoyl-CoA reductase (NAD+): Bint_2694.
(21) Dodecanoyl-[acyl-carrier protein] + Malonyl-[acyl-carrier protein] <=> 3-Oxotetradecanoyl-[acp]. Dodecanoyl-[acyl-carrier protein] + Malonyl-[acyl-carrier protein] <=> 3-Oxotetradecanoyl-[acp] + CO2 + Acyl-carrier protein (R04726, EC 2.3.1.179, 2.3.1.41). Catalysed by 3-oxoacyl-[acyl-carrier-protein] synthase I: fabB; 3-oxoacyl-[acyl-carrier-protein] synthase II: fabF.
(22) 3-Oxotetradecanoyl-[acp] <=> (3R)-3-Hydroxytetradecanoyl-[acyl-carrier protein]. (3R)-3-Hydroxytetradecanoyl-[acyl-carrier protein] + NADP+ <=> 3-Oxotetradecanoyl-[acp] + NADPH + H+ (R04566, EC 1.1.1.100). Catalysed by 3-oxoacyl-[acyl-carrier protein] reductase: Bint_0869, Bint_0950, fabG.
(23) (3R)-3-Hydroxytetradecanoyl-[acyl-carrier protein] <=> trans-Tetradec-2-enoyl-[acp]. (3R)-3-Hydroxytetradecanoyl-[acyl-carrier protein] <=> trans-Tetradec-2-enoyl-[acp] + H2O (R04568, EC 4.2.1.59). Catalysed by 3-hydroxyacyl-[acyl-carrier-protein] dehydratase: fabZ.
(24) trans-Tetradec-2-enoyl-[acp] <=> Tetradecanoyl-[acp]. Tetradecanoyl-[acp] + NAD+ <=> trans-Tetradec-2-enoyl-[acp] + NADH + H+ (R04966, EC 1.3.1.9). Catalysed by enoyl-[acyl-carrier protein] reductase / trans-2-enoyl-CoA reductase (NAD+): Bint_2694.
(25) Tetradecanoyl-[acp] + Malonyl-[acyl-carrier protein] <=> 3-Oxohexadecanoyl-[acp]. Tetradecanoyl-[acp] + Malonyl-[acyl-carrier protein] <=> 3-Oxohexadecanoyl-[acp] + CO2 + Acyl-carrier protein (R04968, EC 2.3.1.179, 2.3.1.41). Catalysed by 3-oxoacyl-[acyl-carrier-protein] synthase I: fabB; 3-oxoacyl-[acyl-carrier-protein] synthase II: fabF.
(26) 3-Oxohexadecanoyl-[acp] <=> (3R)-3-Hydroxypalmitoyl-[acyl-carrier protein]. (3R)-3-Hydroxypalmitoyl-[acyl-carrier protein] + NADP+ <=> 3-Oxohexadecanoyl-[acp] + NADPH + H+ (R04543, EC 1.1.1.100). Catalysed by 3-oxoacyl-[acyl-carrier protein] reductase: Bint_0869, Bint_0950, fabG.
(27) (3R)-3-Hydroxypalmitoyl-[acyl-carrier protein] <=> trans-Hexadec-2-enoyl-[acp]. (3R)-3-Hydroxypalmitoyl-[acyl-carrier protein] <=> trans-Hexadec-2-enoyl-[acp] + H2O (R04544, EC 4.2.1.59). Catalysed by 3-hydroxyacyl-[acyl-carrier-protein] dehydratase: fabZ.
(28) trans-Hexadec-2-enoyl-[acp] <=> Hexadecanoyl-[acp]. Hexadecanoyl-[acp] + NAD+ <=> trans-Hexadec-2-enoyl-[acp] + NADH + H+ (R04969, EC 1.3.1.9). Catalysed by enoyl-[acyl-carrier protein] reductase / trans-2-enoyl-CoA reductase (NAD+): Bint_2694.

## Reaction sequence 2
(1) 5-Phospho-alpha-D-ribose 1-diphosphate <=> 1-(5-Phospho-D-ribosyl)-ATP. 1-(5-Phospho-D-ribosyl)-ATP + Diphosphate <=> ATP + 5-Phospho-alpha-D-ribose 1-diphosphate (R01071, EC 2.4.2.17). Catalysed by ATP phosphoribosyltransferase: hisG (Bint_2345); ATP phosphoribosyltransferase regulatory subunit: hisZ (Bint_2343).
(2) 1-(5-Phospho-D-ribosyl)-ATP <=> Phosphoribosyl-AMP. 1-(5-Phospho-D-ribosyl)-ATP + H2O <=> Phosphoribosyl-AMP + Diphosphate (R04035, EC 3.6.1.31). Catalysed by phosphoribosyl-AMP cyclohydrolase / phosphoribosyl-ATP pyrophosphohydrolase: hisI (Bint_2554).
(3) Phosphoribosyl-AMP <=> 5-(5-Phospho-D-ribosylaminoformimino)-1-(5-phosphoribosyl)-imidazole-4-carboxamide. Phosphoribosyl-AMP + H2O <=> 5-(5-Phospho-D-ribosylaminoformimino)-1-(5-phosphoribosyl)-imidazole-4-carboxamide (R04037, EC 3.5.4.19). Catalysed by phosphoribosyl-AMP cyclohydrolase / phosphoribosyl-ATP pyrophosphohydrolase: hisI.
(4) 5-(5-Phospho-D-ribosylaminoformimino)-1-(5-phosphoribosyl)-imidazole-4-carboxamide <=> N-(5'-Phospho-D-1'-ribulosylformimino)-5-amino-1-(5''-phospho-D-ribosyl)-4-imidazolecarboxamide (R04640, EC 5.3.1.16). Catalysed by phosphoribosylformimino-5-aminoimidazole carboxamide ribotide isomerase: hisA (Bint_2414).
(5) N-(5'-Phospho-D-1'-ribulosylformimino)-5-amino-1-(5''-phospho-D-ribosyl)-4-imidazolecarboxamide <=> D-erythro-1-(Imidazol-4-yl)glycerol 3-phosphate. N-(5'-Phospho-D-1'-ribulosylformimino)-5-amino-1-(5''-phospho-D-ribosyl)-4-imidazolecarboxamide + L-Glutamine <=> D-erythro-1-(Imidazol-4-yl)glycerol 3-phosphate + 1-(5'-Phosphoribosyl)-5-amino-4-imidazolecarboxamide + L-Glutamate (R04558, EC 4.3.2.10). Catalysed by imidazole glycerol-phosphate synthase subunit HisF: hisF (Bint_2899); imidazole glycerol-phosphate synthase subunit HisH: hisH (Bint_0384).
(6) D-erythro-1-(Imidazol-4-yl)glycerol 3-phosphate <=> 3-(Imidazol-4-yl)-2-oxopropyl phosphate. D-erythro-1-(Imidazol-4-yl)glycerol 3-phosphate <=> 3-(Imidazol-4-yl)-2-oxopropyl phosphate + H2O (R03457, EC 4.2.1.19). Catalysed by imidazoleglycerol-phosphate dehydratase: hisB (Bint_0385).
(7) 3-(Imidazol-4-yl)-2-oxopropyl phosphate <=> L-Histidinol phosphate. L-Histidinol phosphate + 2-Oxoglutarate <=> 3-(Imidazol-4-yl)-2-oxopropyl phosphate + L-Glutamate (R03243, EC 2.6.1.9). Catalysed by histidinol-phosphate aminotransferase: Bint_2630, hisC (Bint_2891).
(8) L-Histidinol phosphate <=> L-Histidinol. L-Histidinol phosphate + H2O <=> L-Histidinol + Orthophosphate (R03013, EC 3.1.3.15). Catalysed by histidinol-phosphatase (PHP family): Bint_0224, Bint_1989.
(9) L-Histidinol <=> L-Histidinal. L-Histidinol + NAD+ <=> L-Histidinal + NADH + H+ (R03012, EC 1.1.1.23). Catalysed by histidinol dehydrogenase: hisD (Bint_2346).
(10) L-Histidinal <=> L-Histidine. L-Histidinal + H2O + NAD+ <=> L-Histidine + NADH + H+ (R01163, EC 1.1.1.23). Catalysed by histidinol dehydrogenase: hisD.

## Reaction sequence 3
(1) alpha-D-Glucose <=> alpha-D-Glucose 6-phosphate. ATP + alpha-D-Glucose <=> ADP + alpha-D-Glucose 6-phosphate (R01786, EC 2.7.1.2). Catalysed by glucokinase: Bint_1393.
(2) alpha-D-Glucose 6-phosphate <=> D-Fructose 6-phosphate (R13199, EC 5.3.1.9). Catalysed by glucose-6-phosphate isomerase: pgi (Bint_2162).
(3) D-Fructose 6-phosphate <=> D-Fructose 1,6-bisphosphate. ATP + D-Fructose 6-phosphate <=> ADP + D-Fructose 1,6-bisphosphate (R00756, EC 2.7.1.11). Catalysed by 6-phosphofructokinase 1: pfkA (Bint_0684).
(4) D-Fructose 1,6-bisphosphate <=> Glycerone phosphate + D-Glyceraldehyde 3-phosphate (R01068, EC 4.1.2.13). Catalysed by fructose-bisphosphate aldolase, class II: Bint_1785.
(5) Glycerone phosphate <=> D-Glyceraldehyde 3-phosphate. D-Glyceraldehyde 3-phosphate <=> Glycerone phosphate (R01015, EC 5.3.1.1). Catalysed by triosephosphate isomerase (TIM): tpiA (Bint_0610).
(6) D-Glyceraldehyde 3-phosphate <=> 3-Phospho-D-glyceroyl phosphate. D-Glyceraldehyde 3-phosphate + Orthophosphate + NAD+ <=> 3-Phospho-D-glyceroyl phosphate + NADH + H+ (R01061, EC 1.2.1.12). Catalysed by glyceraldehyde 3-phosphate dehydrogenase (phosphorylating): Bint_2868.
(7) 3-Phospho-D-glyceroyl phosphate <=> 3-Phospho-D-glycerate. ATP + 3-Phospho-D-glycerate <=> ADP + 3-Phospho-D-glyceroyl phosphate (R01512, EC 2.7.2.3). Catalysed by phosphoglycerate kinase: pgk (Bint_2869).
(8) 3-Phospho-D-glycerate <=> 2-Phospho-D-glycerate. 2-Phospho-D-glycerate <=> 3-Phospho-D-glycerate (R01518, EC 5.4.2.11). Catalysed by 2,3-bisphosphoglycerate-dependent phosphoglycerate mutase: Bint_2822.
(9) 2-Phospho-D-glycerate <=> Phosphoenolpyruvate. 2-Phospho-D-glycerate <=> Phosphoenolpyruvate + H2O (R00658, EC 4.2.1.11). Catalysed by enolase 1/2/3: eno (Bint_2816).
(10) Phosphoenolpyruvate <=> Pyruvate. ATP + Pyruvate <=> ADP + Phosphoenolpyruvate (R00200, EC 2.7.1.40). Catalysed by pyruvate kinase: pyk (Bint_0901).

## Reaction sequence 4
(1) Oxaloacetate <=> Phosphoenolpyruvate. GTP + Oxaloacetate <=> GDP + Phosphoenolpyruvate + CO2 (R00431, EC 4.1.1.32). Catalysed by phosphoenolpyruvate carboxykinase (GTP): Bint_2124. Alternatively: ITP + Oxaloacetate <=> IDP + Phosphoenolpyruvate + CO2 (R00726, EC 4.1.1.32). Catalysed by phosphoenolpyruvate carboxykinase (GTP): Bint_2124.
(2) Phosphoenolpyruvate <=> 2-Phospho-D-glycerate. Reaction R00658 (eno), as in step 9 of reaction sequence 3.
(3) 2-Phospho-D-glycerate <=> 3-Phospho-D-glycerate. Reaction R01518 (Bint_2822), as in step 8 of reaction sequence 3.
(4) 3-Phospho-D-glycerate <=> 3-Phospho-D-glyceroyl phosphate. Reaction R01512 (pgk), as in step 7 of reaction sequence 3.
(5) 3-Phospho-D-glyceroyl phosphate <=> D-Glyceraldehyde 3-phosphate. Reaction R01061 (Bint_2868), as in step 6 of reaction sequence 3.
(6) D-Glyceraldehyde 3-phosphate <=> Glycerone phosphate. Reaction R01015 (tpiA), as in step 5 of reaction sequence 3.
(7) Glycerone phosphate + D-Glyceraldehyde 3-phosphate <=> D-Fructose 1,6-bisphosphate. Reaction R01068 (Bint_1785), as in step 4 of reaction sequence 3.
(8) D-Fructose 1,6-bisphosphate <=> D-Fructose 6-phosphate. D-Fructose 1,6-bisphosphate + H2O <=> D-Fructose 6-phosphate + Orthophosphate (R00762, EC 3.1.3.11). Catalysed by fructose-1,6-bisphosphatase III: Bint_2853.

## Reaction sequence 5
(1) Oxaloacetate + Acetyl-CoA <=> Citrate. Citrate + CoA <=> Acetyl-CoA + H2O + Oxaloacetate (R00351, EC 2.3.3.1, 2.3.3.5). Catalysed by citrate synthase: Bint_1256.
(2) Citrate <=> Isocitrate. Citrate <=> cis-Aconitate + H2O (R01325, EC 4.2.1.3). Catalysed by aconitate hydratase: Bint_1258. Then: Isocitrate <=> cis-Aconitate + H2O (R01900, EC 4.2.1.3). Catalysed by aconitate hydratase: Bint_1258. Alternatively: Citrate <=> Isocitrate (R01324, EC 4.2.1.3). Catalysed by aconitate hydratase: Bint_1258.
(3) Isocitrate <=> 2-Oxoglutarate. Isocitrate + NADP+ <=> Oxalosuccinate + NADPH + H+ (R01899, EC 1.1.1.42). Catalysed by isocitrate dehydrogenase: Bint_1257. Then: Oxalosuccinate <=> 2-Oxoglutarate + CO2 (R00268, EC 1.1.1.42). Catalysed by isocitrate dehydrogenase: Bint_1257. Alternatively: Isocitrate + NADP+ <=> 2-Oxoglutarate + CO2 + NADPH + H+ (R00267, EC 1.1.1.42). Catalysed by isocitrate dehydrogenase: Bint_1257.

## Reaction sequence 6
(1) L-Aspartate <=> 4-Phospho-L-aspartate. ATP + L-Aspartate <=> ADP + 4-Phospho-L-aspartate (R00480, EC 2.7.2.4). Catalysed by aspartate kinase: Bint_2860.
(2) 4-Phospho-L-aspartate <=> L-Aspartate 4-semialdehyde. L-Aspartate 4-semialdehyde + Orthophosphate + NADP+ <=> 4-Phospho-L-aspartate + NADPH + H+ (R02291, EC 1.2.1.11). Catalysed by aspartate-semialdehyde dehydrogenase: asd (Bint_0176).
(3) L-Aspartate 4-semialdehyde <=> L-Homoserine. L-Homoserine + NAD+ <=> L-Aspartate 4-semialdehyde + NADH + H+ (R01773, EC 1.1.1.3). Catalysed by homoserine dehydrogenase: Bint_1349. Alternatively: L-Homoserine + NADP+ <=> L-Aspartate 4-semialdehyde + NADPH + H+ (R01775, EC 1.1.1.3). Catalysed by homoserine dehydrogenase: Bint_1349.
(4) L-Homoserine <=> O-Phospho-L-homoserine. ATP + L-Homoserine <=> ADP + O-Phospho-L-homoserine (R01771, EC 2.7.1.39). Catalysed by homoserine kinase: thrB (Bint_1670).
(5) O-Phospho-L-homoserine <=> L-Threonine. O-Phospho-L-homoserine + H2O <=> L-Threonine + Orthophosphate (R01466, EC 4.2.3.1). Catalysed by threonine synthase: thrC (Bint_1671).

## Reaction sequence 7
(1) L-Glutamate <=> N-Acetyl-L-glutamate. Acetyl-CoA + L-Glutamate <=> CoA + N-Acetyl-L-glutamate (R00259, EC 2.3.1.1). Catalysed by glutamate N-acetyltransferase / amino-acid N-acetyltransferase: Bint_1625, argJ (Bint_2874).
(2) N-Acetyl-L-glutamate <=> N-Acetyl-L-glutamate 5-phosphate. ATP + N-Acetyl-L-glutamate <=> ADP + N-Acetyl-L-glutamate 5-phosphate (R02649, EC 2.7.2.8). Catalysed by acetylglutamate kinase: argB (Bint_1626).
(3) N-Acetyl-L-glutamate 5-phosphate <=> N-Acetyl-L-glutamate 5-semialdehyde. N-Acetyl-L-glutamate 5-semialdehyde + Orthophosphate + NADP+ <=> N-Acetyl-L-glutamate 5-phosphate + NADPH + H+ (R03443, EC 1.2.1.38). Catalysed by N-acetyl-gamma-glutamyl-phosphate reductase: argC (Bint_1624).
(4) N-Acetyl-L-glutamate 5-semialdehyde <=> N-Acetylornithine. N-Acetylornithine + 2-Oxoglutarate <=> N-Acetyl-L-glutamate 5-semialdehyde + L-Glutamate (R02283, EC 2.6.1.11). Catalysed by acetylornithine/N-succinyldiaminopimelate aminotransferase: argD (Bint_1627).
(5) N-Acetylornithine <=> L-Ornithine. N-Acetylornithine + L-Glutamate <=> L-Ornithine + N-Acetyl-L-glutamate (R02282, EC 2.3.1.35). Catalysed by glutamate N-acetyltransferase / amino-acid N-acetyltransferase: Bint_1625, argJ.

## Reaction sequence 8
(1) D-Glucuronate <=> D-Fructuronate (R01482, EC 5.3.1.12). Catalysed by glucuronate isomerase: uxaC (Bint_2442).
(2) D-Fructuronate <=> D-Mannonate. D-Mannonate + NAD+ <=> D-Fructuronate + NADH + H+ (R02454, EC 1.1.1.57). Catalysed by fructuronate reductase: mtlD2 (Bint_2440).
(3) D-Mannonate <=> 2-Dehydro-3-deoxy-D-gluconate. D-Mannonate <=> 2-Dehydro-3-deoxy-D-gluconate + H2O (R05606, EC 4.2.1.8). Catalysed by mannonate dehydratase: uxuA (Bint_2441).
(4) 2-Dehydro-3-deoxy-D-gluconate <=> 2-Dehydro-3-deoxy-6-phospho-D-gluconate. ATP + 2-Dehydro-3-deoxy-D-gluconate <=> ADP + 2-Dehydro-3-deoxy-6-phospho-D-gluconate (R01541, EC 2.7.1.45). Catalysed by 2-dehydro-3-deoxygluconokinase: kdgK (Bint_1392).
(5) 2-Dehydro-3-deoxy-6-phospho-D-gluconate <=> Pyruvate + D-Glyceraldehyde 3-phosphate. 2-Dehydro-3-deoxy-6-phospho-D-gluconate <=> D-Glyceraldehyde 3-phosphate + Pyruvate (R05605, EC 4.1.2.14). Catalysed by 2-dehydro-3-deoxyphosphogluconate aldolase / (4S)-4-hydroxy-2-oxoglutarate aldolase: eda (Bint_2443).

## Reaction sequence 9
(1) Sedoheptulose 7-phosphate <=> D-glycero-beta-D-manno-Heptose 7-phosphate (R05645, EC 5.3.1.28). Catalysed by D-sedoheptulose 7-phosphate isomerase: gmhA (Bint_1292).
(2) D-glycero-beta-D-manno-Heptose 7-phosphate <=> D-glycero-beta-D-manno-Heptose 1,7-bisphosphate. ATP + D-glycero-beta-D-manno-Heptose 7-phosphate <=> ADP + D-glycero-beta-D-manno-Heptose 1,7-bisphosphate (R05646, EC 2.7.1.167). Catalysed by D-glycero-beta-D-manno-heptose-7-phosphate kinase: rfaE (Bint_2774).
(3) D-glycero-beta-D-manno-Heptose 1,7-bisphosphate <=> D-glycero-beta-D-manno-Heptose 1-phosphate. D-glycero-beta-D-manno-Heptose 1,7-bisphosphate + H2O <=> D-glycero-beta-D-manno-Heptose 1-phosphate + Orthophosphate (R05647, EC 3.1.3.82). Catalysed by D-glycero-D-manno-heptose 1,7-bisphosphate phosphatase: Bint_0765.
(4) D-glycero-beta-D-manno-Heptose 1-phosphate <=> ADP-D-glycero-beta-D-manno-heptose. ATP + D-glycero-beta-D-manno-Heptose 1-phosphate <=> Diphosphate + ADP-D-glycero-beta-D-manno-heptose (R05644, EC 2.7.7.70). Catalysed by D-glycero-beta-D-manno-heptose 1-phosphate adenylyltransferase: Bint_1087.
(5) ADP-D-glycero-beta-D-manno-heptose <=> ADP-L-glycero-beta-D-manno-heptose (R05176, EC 5.1.3.20). Catalysed by ADP-L-glycero-D-manno-heptose 6-epimerase: rfaD (Bint_1088).

## Reaction sequence 10
(1) D-Fructose 6-phosphate + D-Glyceraldehyde 3-phosphate <=> D-Erythrose 4-phosphate + D-Xylulose 5-phosphate (R01067, EC 2.2.1.1). Catalysed by transketolase: tkt' (Bint_1908), tkt (Bint_1909).
(2) D-Erythrose 4-phosphate + D-Fructose 6-phosphate <=> Sedoheptulose 7-phosphate + D-Glyceraldehyde 3-phosphate. Sedoheptulose 7-phosphate + D-Glyceraldehyde 3-phosphate <=> D-Erythrose 4-phosphate + D-Fructose 6-phosphate (R08575, EC 2.2.1.2). Catalysed by transaldolase: Bint_2736.
(3) Sedoheptulose 7-phosphate + D-Glyceraldehyde 3-phosphate <=> D-Ribose 5-phosphate + D-Xylulose 5-phosphate (R01641, EC 2.2.1.1). Catalysed by transketolase: tkt', tkt.
(4) D-Xylulose 5-phosphate <=> D-Ribulose 5-phosphate. D-Ribulose 5-phosphate <=> D-Xylulose 5-phosphate (R01529, EC 5.1.3.1). Catalysed by ribulose-phosphate 3-epimerase: rpe (Bint_0890).
(5) D-Ribulose 5-phosphate <=> D-Ribose 5-phosphate. D-Ribose 5-phosphate <=> D-Ribulose 5-phosphate (R01056, EC 5.3.1.6). Catalysed by ribose 5-phosphate isomerase B: rplB (Bint_2069).

## Reaction sequence 11
(1) Pantothenate <=> D-4'-Phosphopantothenate. ATP + Pantothenate <=> ADP + D-4'-Phosphopantothenate (R03018, EC 2.7.1.33). Catalysed by type III pantothenate kinase: Bint_0440.
(2) D-4'-Phosphopantothenate <=> (R)-4'-Phosphopantothenoyl-L-cysteine. CTP + D-4'-Phosphopantothenate + L-Cysteine <=> CMP + Diphosphate + (R)-4'-Phosphopantothenoyl-L-cysteine (R04231, EC 6.3.2.5). Catalysed by phosphopantothenoylcysteine decarboxylase / phosphopantothenate---cysteine ligase: dfp (Bint_0417).
(3) (R)-4'-Phosphopantothenoyl-L-cysteine <=> Pantetheine 4'-phosphate. (R)-4'-Phosphopantothenoyl-L-cysteine <=> Pantetheine 4'-phosphate + CO2 (R03269, EC 4.1.1.36). Catalysed by phosphopantothenoylcysteine decarboxylase / phosphopantothenate---cysteine ligase: dfp.
(4) Pantetheine 4'-phosphate <=> Dephospho-CoA. ATP + Pantetheine 4'-phosphate <=> Diphosphate + Dephospho-CoA (R03035, EC 2.7.7.3). Catalysed by pantetheine-phosphate adenylyltransferase: coaD (Bint_0644).
(5) Dephospho-CoA <=> CoA. ATP + Dephospho-CoA <=> ADP + CoA (R00130, EC 2.7.1.24). Catalysed by dephospho-CoA kinase: coaE (Bint_1993).

## Reaction sequence 12
(1) D-Fructose 6-phosphate <=> D-Mannose 6-phosphate. D-Mannose 6-phosphate <=> D-Fructose 6-phosphate (R00772, EC 5.3.1.8). Catalysed by mannose-6-phosphate isomerase: manA (Bint_1692).
(2) D-Mannose 6-phosphate <=> D-Mannose 1-phosphate (R01818, EC 5.4.2.8). Catalysed by phosphomannomutase: Bint_0870.
(3) D-Mannose 1-phosphate <=> GDP-mannose. GTP + D-Mannose 1-phosphate <=> Diphosphate + GDP-mannose (R00885, EC 2.7.7.13). Catalysed by mannose-1-phosphate guanylyltransferase: manC (Bint_2502).
(4) GDP-mannose <=> GDP-4-dehydro-6-deoxy-D-mannose. GDP-mannose <=> GDP-4-dehydro-6-deoxy-D-mannose + H2O (R00888, EC 4.2.1.47). Catalysed by GDPmannose 4,6-dehydratase: gmd (Bint_1756).
(5) GDP-4-dehydro-6-deoxy-D-mannose <=> GDP-4-amino-4,6-dideoxy-alpha-D-mannose. GDP-4-amino-4,6-dideoxy-alpha-D-mannose + 2-Oxoglutarate <=> GDP-4-dehydro-6-deoxy-D-mannose + L-Glutamate (R10460, EC 2.6.1.102). Catalysed by perosamine synthetase: Bint_0971.

## Reaction sequence 13
(1) D-Ribulose 5-phosphate <=> D-Arabinose 5-phosphate. D-Arabinose 5-phosphate <=> D-Ribulose 5-phosphate (R01530, EC 5.3.1.13). Catalysed by arabinose-5-phosphate isomerase: Bint_2698.
(2) D-Arabinose 5-phosphate <=> 3-Deoxy-D-manno-octulosonate 8-phosphate. 3-Deoxy-D-manno-octulosonate 8-phosphate + Orthophosphate <=> Phosphoenolpyruvate + D-Arabinose 5-phosphate + H2O (R03254, EC 2.5.1.55). Catalysed by 2-dehydro-3-deoxyphosphooctonate aldolase (KDO 8-P synthase): kdsA (Bint_1912).
(3) 3-Deoxy-D-manno-octulosonate 8-phosphate <=> 3-Deoxy-D-manno-octulosonate. 3-Deoxy-D-manno-octulosonate 8-phosphate + H2O <=> 3-Deoxy-D-manno-octulosonate + Orthophosphate (R03350, EC 3.1.3.45). Catalysed by 3-deoxy-D-manno-octulosonate 8-phosphate phosphatase (KDO 8-P phosphatase): yrbI (Bint_0975).
(4) 3-Deoxy-D-manno-octulosonate <=> CMP-3-deoxy-D-manno-octulosonate. CTP + 3-Deoxy-D-manno-octulosonate <=> Diphosphate + CMP-3-deoxy-D-manno-octulosonate (R03351, EC 2.7.7.38). Catalysed by 3-deoxy-manno-octulosonate cytidylyltransferase (CMP-KDO synthetase): kdsB (Bint_2820).

## Reaction sequence 14
(1) Tetrahydrofolate <=> 5,10-Methylenetetrahydrofolate. 5,10-Methylenetetrahydrofolate + Glycine + H2O <=> Tetrahydrofolate + L-Serine (R00945, EC 2.1.2.1). Catalysed by glycine hydroxymethyltransferase: glyA (Bint_2291).
(2) 5,10-Methylenetetrahydrofolate <=> 5,10-Methenyltetrahydrofolate. 5,10-Methylenetetrahydrofolate + NADP+ <=> 5,10-Methenyltetrahydrofolate + NADPH (R01220, EC 1.5.1.5). Catalysed by methylenetetrahydrofolate dehydrogenase (NADP+) / methenyltetrahydrofolate cyclohydrolase: folD (Bint_0024).
(3) 5,10-Methenyltetrahydrofolate <=> 10-Formyltetrahydrofolate. 5,10-Methenyltetrahydrofolate + H2O <=> 10-Formyltetrahydrofolate + H+ (R01655, EC 3.5.4.9). Catalysed by methylenetetrahydrofolate dehydrogenase (NADP+) / methenyltetrahydrofolate cyclohydrolase: folD.
(4) 10-Formyltetrahydrofolate <=> Tetrahydrofolate. Tetrahydrofolate + Formate + ATP <=> ADP + Orthophosphate + 10-Formyltetrahydrofolate (R00943, EC 6.3.4.3). Catalysed by formate--tetrahydrofolate ligase: fhs (Bint_2283).

## Reaction sequence 15
(1) D-Galactose <=> alpha-D-Galactose (R10619, EC 5.1.3.3). Catalysed by aldose 1-epimerase: Bint_1643, galM (Bint_2428).
(2) alpha-D-Galactose <=> alpha-D-Galactose 1-phosphate. ATP + alpha-D-Galactose <=> ADP + alpha-D-Galactose 1-phosphate (R01092, EC 2.7.1.6). Catalysed by galactokinase: galK (Bint_0879), Bint_1570.
(3) alpha-D-Galactose 1-phosphate + UDP-glucose <=> UDP-alpha-D-galactose + D-Glucose 1-phosphate. UDP-glucose + alpha-D-Galactose 1-phosphate <=> D-Glucose 1-phosphate + UDP-alpha-D-galactose (R00955, EC 2.7.7.12). Catalysed by UDPglucose--hexose-1-phosphate uridylyltransferase: Bint_1018, galT (Bint_1079).
(4) UDP-alpha-D-galactose <=> UDP-glucose. UDP-glucose <=> UDP-alpha-D-galactose (R00291, EC 5.1.3.2). Catalysed by UDP-glucose 4-epimerase: galE (Bint_0311).

## Reaction sequence 16
(1) 3-Methyl-2-oxobutanoic acid + Acetyl-CoA <=> alpha-Isopropylmalate. alpha-Isopropylmalate + CoA <=> Acetyl-CoA + 3-Methyl-2-oxobutanoic acid + H2O (R01213, EC 2.3.3.13). Catalysed by 2-isopropylmalate synthase: leuA (Bint_2077).
(2) alpha-Isopropylmalate => (2R,3S)-3-Isopropylmalate. alpha-Isopropylmalate <=> 2-Isopropylmaleate + H2O (R03968, EC 4.2.1.33). Catalysed by 3-isopropylmalate/(R)-2-methylmalate dehydratase large subunit: leuC (Bint_2075); 3-isopropylmalate/(R)-2-methylmalate dehydratase small subunit: leuD (Bint_2074). Then: (2R,3S)-3-Isopropylmalate <=> 2-Isopropylmaleate + H2O (R04001, EC 4.2.1.33). Catalysed by 3-isopropylmalate/(R)-2-methylmalate dehydratase large subunit: leuC; 3-isopropylmalate/(R)-2-methylmalate dehydratase small subunit: leuD.
(3) (2R,3S)-3-Isopropylmalate <=> 4-Methyl-2-oxopentanoate. (2R,3S)-3-Isopropylmalate + NAD+ <=> (2S)-2-Isopropyl-3-oxosuccinate + NADH + H+ (R04426, EC 1.1.1.85). Catalysed by 3-isopropylmalate dehydrogenase: leuB (Bint_2073). Then: 4-Methyl-2-oxopentanoate + CO2 <=> (2S)-2-Isopropyl-3-oxosuccinate (R01652). Non-enzymatic.

## Reaction sequence 17
(1) D-Glucose 1-phosphate <=> dTDP-glucose. dTTP + D-Glucose 1-phosphate <=> Diphosphate + dTDP-glucose (R02328, EC 2.7.7.24). Catalysed by glucose-1-phosphate thymidylyltransferase: Bint_2446.
(2) dTDP-glucose <=> dTDP-4-oxo-6-deoxy-D-glucose. dTDP-glucose <=> dTDP-4-oxo-6-deoxy-D-glucose + H2O (R06513, EC 4.2.1.46). Catalysed by dTDP-glucose 4,6-dehydratase: rfbB (Bint_1722).
(3) dTDP-4-oxo-6-deoxy-D-glucose <=> dTDP-4-dehydro-beta-L-rhamnose (R06514, EC 5.1.3.13). Catalysed by dTDP-4-dehydrorhamnose 3,5-epimerase: rfbC (Bint_1727).
(4) dTDP-4-dehydro-beta-L-rhamnose <=> dTDP-L-rhamnose. dTDP-L-rhamnose + NADP+ <=> dTDP-4-dehydro-beta-L-rhamnose + NADPH + H+ (R02777, EC 1.1.1.133). Catalysed by dTDP-4-dehydrorhamnose reductase: rfbD (Bint_1726).

## Reaction sequence 18
(1) 5-(2-Hydroxyethyl)-4-methylthiazole <=> 4-Methyl-5-(2-phosphooxyethyl)thiazole. ATP + 5-(2-Hydroxyethyl)-4-methylthiazole <=> ADP + 4-Methyl-5-(2-phosphooxyethyl)thiazole (R04448, EC 2.7.1.50). Catalysed by hydroxyethylthiazole kinase: thiM (Bint_1865).
(2) New starting compound: 4-Amino-5-hydroxymethyl-2-methylpyrimidine <=> 4-Amino-2-methyl-5-(phosphooxymethyl)pyrimidine. ATP + 4-Amino-5-hydroxymethyl-2-methylpyrimidine <=> ADP + 4-Amino-2-methyl-5-(phosphooxymethyl)pyrimidine (R03471, EC 2.7.1.49). Catalysed by hydroxymethylpyrimidine/phosphomethylpyrimidine kinase: thiD (Bint_0585).
(3) 4-Amino-2-methyl-5-(phosphooxymethyl)pyrimidine <=> 4-Amino-5-hydroxymethyl-2-methylpyrimidine diphosphate. ATP + 4-Amino-2-methyl-5-(phosphooxymethyl)pyrimidine <=> ADP + 4-Amino-5-hydroxymethyl-2-methylpyrimidine diphosphate (R04509, EC 2.7.4.7). Catalysed by hydroxymethylpyrimidine/phosphomethylpyrimidine kinase: thiD.
(4) 4-Amino-5-hydroxymethyl-2-methylpyrimidine diphosphate + 4-Methyl-5-(2-phosphooxyethyl)thiazole <=> Thiamin monophosphate. 4-Amino-5-hydroxymethyl-2-methylpyrimidine diphosphate + 4-Methyl-5-(2-phosphooxyethyl)thiazole <=> Diphosphate + Thiamin monophosphate (R03223, EC 2.5.1.3). Catalysed by thiamine-phosphate pyrophosphorylase: thiE (Bint_0325).

## Reaction sequence 19
(1) L-Glutamate <=> L-Glutamyl 5-phosphate. ATP + L-Glutamate <=> ADP + L-Glutamyl 5-phosphate (R00239, EC 2.7.2.11). Catalysed by glutamate 5-kinase: proB (Bint_1080).
(2) L-Glutamyl 5-phosphate <=> L-Glutamate 5-semialdehyde. L-Glutamate 5-semialdehyde + Orthophosphate + NADP+ <=> L-Glutamyl 5-phosphate + NADPH + H+ (R03313, EC 1.2.1.41). Catalysed by glutamate-5-semialdehyde dehydrogenase: proA (Bint_2099).
(3) L-Glutamate 5-semialdehyde <=> (S)-1-Pyrroline-5-carboxylate. L-Glutamate 5-semialdehyde <=> (S)-1-Pyrroline-5-carboxylate + H2O (R03314). Non-enzymatic.
(4) (S)-1-Pyrroline-5-carboxylate <=> L-Proline. L-Proline + NADP+ <=> (S)-1-Pyrroline-5-carboxylate + NADPH + H+ (R01251, EC 1.5.1.2). Catalysed by pyrroline-5-carboxylate reductase: proC (Bint_1077).

## Reaction sequence 20
(1) Carbamoyl phosphate + L-Ornithine <=> L-Citrulline. Carbamoyl phosphate + L-Ornithine <=> Orthophosphate + L-Citrulline (R01398, EC 2.1.3.3). Catalysed by ornithine carbamoyltransferase: argF (Bint_2567).
(2) L-Citrulline + L-Aspartate <=> N-(L-Arginino)succinate. ATP + L-Citrulline + L-Aspartate <=> AMP + Diphosphate + N-(L-Arginino)succinate (R01954, EC 6.3.4.5). Catalysed by argininosuccinate synthase: argH (Bint_2566).

The pathway described above: Metabolic pathways - Brachyspira intermedia
KEGG pathway bip01100
Class: Pathway map
